Pyrimidine metabolism - Bartonella sp. A1379B
KEGG pathway bara00240
Organism: Bartonella sp. A1379B (Prokaryotes > Bacteria > Alphaproteobacteria > Bartonella)
Derived from the reference map by orthology, which does not show that the pathway is active here.
Class: Metabolism > Nucleotide metabolism

Pyrimidine deoxyribonucleotide biosynthesis, UDP => dTTP (module M00938, complete in this genome)
1) UDP => dUDP. dUDP + Thioredoxin disulfide + H2O <=> Thioredoxin + UDP (R02018, EC 1.17.4.1). Catalysed by ribonucleoside-diphosphate reductase alpha chain: BA1379B_002030; ribonucleoside-diphosphate reductase beta chain: BA1379B_002040.
2) dUDP <=> dUTP. ATP + dUDP <=> ADP + dUTP (R02331, EC 2.7.4.6). Catalysed by nucleoside-diphosphate kinase: BA1379B_006990.
3) dUTP => dUMP. dUTP + H2O <=> dUMP + Diphosphate (R02100, EC 3.6.1.23). Catalysed by dUTP diphosphatase: BA1379B_010780.
4) dUMP => dTMP. dUMP + 5,10-Methylenetetrahydrofolate <=> Dihydrofolate + dTMP (R02101, EC 2.1.1.45). Catalysed by thymidylate synthase: BA1379B_003030.
5) dTMP => dTDP. ATP + dTMP <=> ADP + dTDP (R02094, EC 2.7.4.9). Catalysed by dTMP kinase: BA1379B_005560.
6) dTDP <=> dTTP. ATP + dTDP <=> ADP + dTTP (R02093, EC 2.7.4.6). Catalysed by nucleoside-diphosphate kinase: BA1379B_006990.

Pyrimidine ribonucleotide biosynthesis, UMP => UDP/UTP,CDP/CTP (module M00052, complete in this genome)
1) UMP <=> UDP. ATP + UMP <=> ADP + UDP (R00158, EC 2.7.4.22). Catalysed by uridylate kinase: BA1379B_003950.
2) UDP <=> UTP. ATP + UDP <=> ADP + UTP (R00156, EC 2.7.4.6). Catalysed by nucleoside-diphosphate kinase: BA1379B_006990.
3) UTP => CTP. ATP + UTP + Ammonia <=> ADP + Orthophosphate + CTP (R00571, EC 6.3.4.2). Catalysed by CTP synthase: BA1379B_006840. Alternatively: ATP + UTP + L-Glutamine + H2O <=> ADP + Orthophosphate + CTP + L-Glutamate (R00573, EC 6.3.4.2). Catalysed by CTP synthase: BA1379B_006840.
4) CTP <=> CDP. ATP + CDP <=> ADP + CTP (R00570, EC 2.7.4.6). Catalysed by nucleoside-diphosphate kinase: BA1379B_006990.

Deoxyribonucleotide biosynthesis, ADP/GDP/CDP/UDP => dATP/dGTP/dCTP/dUTP (module M00053, complete in this genome)
1) ADP => dADP. dADP + Thioredoxin disulfide + H2O <=> Thioredoxin + ADP (R02017, EC 1.17.4.1). Catalysed by ribonucleoside-diphosphate reductase alpha chain: BA1379B_002030; ribonucleoside-diphosphate reductase beta chain: BA1379B_002040.
2) dADP => dATP. ATP + dADP <=> ADP + dATP (R01137, EC 2.7.4.6). Catalysed by nucleoside-diphosphate kinase: BA1379B_006990.
3) New starting compound: GDP => dGDP. dGDP + Thioredoxin disulfide + H2O <=> GDP + Thioredoxin (R02019, EC 1.17.4.1). Catalysed by ribonucleoside-diphosphate reductase alpha chain: BA1379B_002030; ribonucleoside-diphosphate reductase beta chain: BA1379B_002040.
4) dGDP => dGTP. ATP + dGDP <=> ADP + dGTP (R01857, EC 2.7.4.6). Catalysed by nucleoside-diphosphate kinase: BA1379B_006990.
5) New starting compound: CDP => dCDP. dCDP + Thioredoxin disulfide + H2O <=> Thioredoxin + CDP (R02024, EC 1.17.4.1). Catalysed by ribonucleoside-diphosphate reductase alpha chain: BA1379B_002030; ribonucleoside-diphosphate reductase beta chain: BA1379B_002040.
6) dCDP <=> dCTP. ATP + dCDP <=> ADP + dCTP (R02326, EC 2.7.4.6). Catalysed by nucleoside-diphosphate kinase: BA1379B_006990.
7) New starting compound: UDP => dUDP. Reaction R02018 (BA1379B_002030, BA1379B_002040), as in step 1 of module M00938.
8) dUDP <=> dUTP. Reaction R02331 (BA1379B_006990), as in step 2 of module M00938.

De novo pyrimidine biosynthesis, glutamine (+ PRPP) => UMP (module M00051, partly present)
1) L-Glutamine => Carbamoyl phosphate. 2 ATP + L-Glutamine + HCO3- + H2O <=> 2 ADP + Orthophosphate + L-Glutamate + Carbamoyl phosphate (R00575, EC 6.3.5.5). Catalysed by carbamoyl-phosphate synthase large subunit: BA1379B_009010; carbamoyl-phosphate synthase small subunit: BA1379B_009000.
2) Carbamoyl phosphate => N-Carbamoyl-L-aspartate. Carbamoyl phosphate + L-Aspartate <=> Orthophosphate + N-Carbamoyl-L-aspartate (R01397, EC 2.1.3.2). Catalysed by aspartate carbamoyltransferase catalytic subunit: BA1379B_004840.
3) N-Carbamoyl-L-aspartate <=> (S)-Dihydroorotate. (S)-Dihydroorotate + H2O <=> N-Carbamoyl-L-aspartate (R01993, EC 3.5.2.3). Catalysed by dihydroorotase: BA1379B_004830, BA1379B_007360.
4) (S)-Dihydroorotate <=> Orotate. (S)-Dihydroorotate + Quinone <=> Orotate + Hydroquinone (R01868, EC 1.3.5.2). Catalysed by dihydroorotate dehydrogenase: BA1379B_001050.
5) Orotate + 5-Phospho-alpha-D-ribose 1-diphosphate <=> Orotidine 5'-phosphate. Orotidine 5'-phosphate + Diphosphate <=> Orotate + 5-Phospho-alpha-D-ribose 1-diphosphate (R01870, EC 2.4.2.10). Catalysed by orotate phosphoribosyltransferase: BA1379B_007470.
6) Orotidine 5'-phosphate => UMP. Orotidine 5'-phosphate <=> UMP + CO2 (R00965, EC 4.1.1.23). Catalysed by orotidine-5'-phosphate decarboxylase: BA1379B_009690.

Further reactions
* dUMP => dUDP. ATP + dUMP <=> ADP + dUDP (R02098, EC 2.7.4.9). Catalysed by dTMP kinase: BA1379B_005560.
* dUMP => Deoxyuridine. dUMP + H2O <=> Deoxyuridine + Orthophosphate (R02102, EC 3.1.3.89). Catalysed by 5'-nucleotidase: BA1379B_007380.
* dTMP => Thymidine. dTMP + H2O <=> Thymidine + Orthophosphate (R01569, EC 3.1.3.89). Catalysed by 5'-nucleotidase: BA1379B_007380.
* dTTP => dTMP. dTTP + H2O <=> dTMP + Diphosphate (R11323, EC 3.6.1.9, 3.6.1.-). Catalysed by nucleoside triphosphate diphosphatase: BA1379B_004340; nucleoside triphosphate pyrophosphatase: BA1379B_010560, BA1379B_012380.
* UTP => UMP. UTP + H2O <=> UMP + Diphosphate (R00662, EC 3.6.1.9, 3.6.1.-). Catalysed by nucleoside triphosphate diphosphatase: BA1379B_004340; nucleoside triphosphate pyrophosphatase: BA1379B_010560, BA1379B_012380.
* CTP => CMP. CTP + H2O <=> CMP + Diphosphate (R00515, EC 3.6.1.9, 3.6.1.-). Catalysed by nucleoside triphosphate diphosphatase: BA1379B_004340; nucleoside triphosphate pyrophosphatase: BA1379B_010560, BA1379B_012380.
* CMP <=> CDP. ATP + CMP <=> ADP + CDP (R00512, EC 2.7.4.25). Catalysed by CMP/dCMP kinase: BA1379B_013240.
* dCMP => Deoxycytidine. dCMP + H2O <=> Deoxycytidine + Orthophosphate (R01664, EC 3.1.3.89). Catalysed by 5'-nucleotidase: BA1379B_007380.
* dCMP <=> dCDP. ATP + dCMP <=> ADP + dCDP (R01665, EC 2.7.4.25). Catalysed by CMP/dCMP kinase: BA1379B_013240.
* 2'-Deoxy-5-hydroxymethylcytidine-5'-diphosphate => 2'-Deoxy-5-hydroxymethylcytidine-5'-triphosphate. 2'-Deoxy-5-hydroxymethylcytidine-5'-diphosphate + ATP <=> 2'-Deoxy-5-hydroxymethylcytidine-5'-triphosphate + ADP (R00139, EC 2.7.4.6). Catalysed by nucleoside-diphosphate kinase: BA1379B_006990.
* dCTP => dUTP. dCTP + H2O <=> dUTP + Ammonia (R02325, EC 3.5.4.13). Catalysed by dCTP deaminase: BA1379B_000830.
* 2',3'-Cyclic UMP => 3'-UMP. 2',3'-Cyclic UMP + H2O <=> 3'-UMP (R03538, EC 3.1.4.16). Catalysed by 2',3'-cyclic-nucleotide 2'-phosphodiesterase: BA1379B_010640.
* 2',3'-Cyclic CMP => 3'-CMP. 2',3'-Cyclic CMP + H2O <=> 3'-CMP (R03929, EC 3.1.4.16). Catalysed by 2',3'-cyclic-nucleotide 2'-phosphodiesterase: BA1379B_010640.

Modules complete in this genome
* Pyrimidine ribonucleotide biosynthesis, UMP => UDP/UTP,CDP/CTP (M00052)
* Deoxyribonucleotide biosynthesis, ADP/GDP/CDP/UDP => dATP/dGTP/dCTP/dUTP (M00053)
* Pyrimidine deoxyribonucleotide biosynthesis, UDP => dTTP (M00938)
